One subsystem of Path2Models BMID000000141813, a genome-scale metabolic model of Lysinibacillus sphaericus (strain C3-41): 6 reactions and 2 genes.
The model assigns no subsystems; reactions are grouped by the KEGG pathway of their KEGG reaction, so a group may be only a fragment of its pathway. Arrows are two-way because the pipeline did not curate directions.

- androstenedione + an oxidized electron acceptor <-> AH2 + androsta-1,4-diene-3,17-dione in the intracellular. androstenedione:acceptor Delta1-oxidoreductase (EC 1.3.99.4), encoded by Bsph_0520 or MetaCyc_GJEL_550_MONOMER.
- H2O + 9alpha-hydroxyandrosta-1,4-diene-3,17-dione + NAD(+) <-> H(+) + NADH(2-) + androsta-1,4-diene-3,17-dione + dioxygen in the intracellular. androsta-1,4-diene-3,17-dione,NADH:oxygen oxidoreductase (9alpha-hydroxylating) (EC 1.14.13.142), no gene assigned.
- H(+) + 3-Hydroxy-5,9,17-trioxo-4,5:9,10-disecoandrosta-1(10),2-dien-4-oate <-> 3,4-dihydroxy-9,10-secoandrosta-1,3,5(10)-triene-9,17-dione + dioxygen in the intracellular. 3,4-Dihydroxy-9,10-secoandrosta-1,3,5(10)-triene-9,17-dione:oxygen 4,5-oxidoreductase (decyclizing) (EC 1.13.11.25), no gene assigned.
- H(+) + H2O + 3,4-dihydroxy-9,10-secoandrosta-1,3,5(10)-triene-9,17-dione + flavin mononucleotide <-> FMNH2 + dioxygen + 3-hydroxy-9,10-secoandrosta-1,3,5(10)-triene-9,17-dione in the intracellular. 3-hydroxy-9,10-secoandrosta-1,3,5(10)-triene-9,17-dione,FMNH2:oxygen oxidoreductase (EC 1.14.14.12), no gene assigned.
- 3-hydroxy-9,10-secoandrosta-1,3,5(10)-triene-9,17-dione <-> 9alpha-hydroxyandrosta-1,4-diene-3,17-dione in the intracellular. R09885, no gene assigned.
- H2O + 3-Hydroxy-5,9,17-trioxo-4,5:9,10-disecoandrosta-1(10),2-dien-4-oate <-> H(+) + 2-Hydroxy-cis-hex-2,4-dienoate + 9,17-dioxo-1,2,3,4,10,19-hexanorandrostan-5-oate in the intracellular. 4,5:9,10-diseco-3-hydroxy-5,9,17-trioxoandrosta-1(10),2-diene-4-oate hydrolase ( (2Z,4Z)-2-hydroxyhexa-2,4-dienoate-forming) (EC 3.7.1.17), no gene assigned.

Genes: Bsph_0520, MetaCyc_GJEL_550_MONOMER

Subsystem: Steroid degradation